Path2Models BMID000000141382: genome-scale metabolic model of Corynebacterium urealyticum (strain ATCC 43042 / DSM 7109)
Generated automatically from KEGG and MetaCyc with the SuBliMinaL Toolbox for the Path2Models project (PMID 24180668). The file also holds 1398 placeholder transport steps without genes, one for each metabolite, which are not listed.

The model has 1381 reactions, 2735 metabolites and 951 genes. Metabolites by compartment: intracellular 1352, extracellular 1350, biomass 33.
The model assigns no subsystems; reactions are grouped by the KEGG pathway of their KEGG reaction, so a group may be only a fragment of its pathway. Arrows are two-way because the pipeline did not curate directions.

Subsystems (reactions, genes):
- Reactions with no subsystem: 490, 291
- Purine metabolism: 82, 104
- Pyrimidine metabolism: 49, 67
- Arginine and proline metabolism: 38, 50
- Glycolysis / Gluconeogenesis: 37, 44
- Pyruvate metabolism: 34, 40
- Nicotinate and nicotinamide metabolism: 34, 26
- Glycine, serine and threonine metabolism: 30, 46
- Alanine, aspartate and glutamate metabolism: 30, 48
- Phenylalanine, tyrosine and tryptophan biosynthesis: 29, 34
- Fatty acid degradation: 28, 32
- One carbon pool by folate: 26, 24
- Aminoacyl-tRNA biosynthesis: 26, 49
- Cysteine and methionine metabolism: 25, 25
- Folate biosynthesis: 25, 21
- Methane metabolism: 24, 38
- Valine, leucine and isoleucine biosynthesis: 24, 20
- Carbon fixation pathways in prokaryotes: 23, 38
- Citrate cycle (TCA cycle): 22, 22
- Pentose phosphate pathway: 21, 30
- Amino sugar and nucleotide sugar metabolism: 21, 29
- Valine, leucine and isoleucine degradation: 21, 16
- Pantothenate and CoA biosynthesis: 21, 28
- Carbon fixation in photosynthetic organisms: 20, 25
- Butanoate metabolism: 20, 28
- Fatty acid elongation: 20, 14
- Glyoxylate and dicarboxylate metabolism: 19, 30
- Porphyrin and chlorophyll metabolism: 19, 28
- Terpenoid backbone biosynthesis: 18, 21
- Peptidoglycan biosynthesis: 16, 25
- Phenylalanine metabolism: 15, 15
- Starch and sucrose metabolism: 14, 15
- Ubiquinone and other terpenoid-quinone biosynthesis: 14, 13
- Lysine biosynthesis: 13, 19
- Galactose metabolism: 12, 9
- Sulfur metabolism: 12, 11
- Tyrosine metabolism: 12, 14
- Histidine metabolism: 12, 26
- Glycerophospholipid metabolism: 12, 13
- Riboflavin metabolism: 12, 11
- Propanoate metabolism: 11, 15
- Thiamine metabolism: 11, 13
- Fructose and mannose metabolism: 10, 14
- Fatty acid biosynthesis: 10, 18
- Biosynthesis of unsaturated fatty acids: 10, 7
- Benzoate degradation: 10, 11
- alpha-Linolenic acid metabolism: 10, 9
- Tryptophan metabolism: 9, 14
- Selenocompound metabolism: 9, 12
- Vitamin B6 metabolism: 9, 7
- Cyanoamino acid metabolism: 8, 8
- Nitrogen metabolism: 8, 11
- Carotenoid biosynthesis: 8, 2
- Steroid degradation: 8, 2
- D-Glutamine and D-glutamate metabolism: 7, 17
- Glycerolipid metabolism: 7, 10
- Streptomycin biosynthesis: 7, 16
- Biotin metabolism: 7, 4
- Glutathione metabolism: 6, 9
- Lysine degradation: 6, 13
- beta-Alanine metabolism: 6, 10
- Polycyclic aromatic hydrocarbon degradation: 6, 3
- Naphthalene degradation: 6, 2
- Inositol phosphate metabolism: 5, 9
- Chloroalkane and chloroalkene degradation: 5, 2
- Pentose and glucuronate interconversions: 4, 7
- Aminobenzoate degradation: 4, 6
- C5-Branched dibasic acid metabolism: 4, 8
- Styrene degradation: 4, 3
- Taurine and hypotaurine metabolism: 4, 6
- Polyketide sugar unit biosynthesis: 4, 8
- Lipoic acid metabolism: 4, 2
- Ascorbate and aldarate metabolism: 3, 3
- Glucosinolate biosynthesis: 3, 3
- Geraniol degradation: 3, 5
- Butirosin and neomycin biosynthesis: 3, 2
- Dioxin degradation: 3, 2
- Limonene and pinene degradation: 3, 3
- Retinol metabolism: 3, 2
- Xylene degradation: 3, 1
- Novobiocin biosynthesis: 2, 4
- Isoquinoline alkaloid biosynthesis: 2, 2
- Tropane, piperidine and pyridine alkaloid biosynthesis: 2, 4
- Caprolactam degradation: 2, 5
- D-Alanine metabolism: 2, 3
- Phenylpropanoid biosynthesis: 2, 1
- Primary bile acid biosynthesis: 2, 1
- Synthesis and degradation of ketone bodies: 1, 3
- Biosynthesis of siderophore group nonribosomal peptides: 1, 2
- Atrazine degradation: 1, 7
- Benzoxazinoid biosynthesis: 1, 3
- Biosynthesis of vancomycin group antibiotics: 1, 2
- Biosynthesis of type II polyketide products: 1, 1
- Tetracycline biosynthesis: 1, 2
- Aflatoxin biosynthesis: 1, 2
- Zeatin biosynthesis: 1, 1
- Lipopolysaccharide biosynthesis: 1, 2
- N-Glycan biosynthesis: 1, 1
- Phosphonate and phosphinate metabolism: 1, 1
- Penicillin and cephalosporin biosynthesis: 1, 1
- Biosynthesis of ansamycins: 1, 1
- Toluene degradation: 1, 1

Biomass reaction BIOMASS_REACTION: glycine + L-tyrosine zwitterion + L-aspartate(1-) + L-lysinium(1+) + L-threonine zwitterion + L-isoleucine zwitterion + L-leucine zwitterion + L-valine zwitterion + L-argininium(1+) + L-asparagine zwitterion + glutamate(1-) + L-glutamine zwitterion + L-proline + L-histidine zwitterion + L-alanine zwitterion + L-serine + L-cysteine zwitterion + L-methionine zwitterion + L-phenylalanine + L-tryptophan zwitterion + AMP + GMP(3-) + CMP + UMP(2-) + dAMP + dGMP(2-) + dCMP(2-) + dTMP + glycogen + ATP => ADP + phosphate + biomass